Model Exported from COBRA Toolbox (emilpaulitz/PCM): Phenylpropanoid biosynthesis
Organism: an organism or community that the file does not name
5 reactions and 3 genes.

1. sinapoylcholine sinapohydrolase
   H2O, water + Sinapine => Choline + Sinapate  (chloroplast)
   Note: Evidence and GPR from Uniprot or BRENDA

2. coniferin beta-D-glucosidase
   H2O, water + Coniferin => Glucose + Coniferyl alcohol  (chloroplast)
   Note: Evidence and GPR from Uniprot or BRENDA

3. R08987
   N1,N5,N10-Tri(hydroxyferuloyl) spermidine + S-Adenosylmethionine => H+, proton + N1,N5-Di(hydroxyferuloyl)-N10-sinapoyl spermidine + Adenosylhomocysteine  (chloroplast)
   Genes: ATYo_0_1G57970
   Note: Imported from aragem model, gpr from Uniprot

4. R08987
   N1,N5,N10-Tri(hydroxyferuloyl) spermidine + S-Adenosylmethionine => H+, proton + N1,N5-Di(hydroxyferuloyl)-N10-sinapoyl spermidine + Adenosylhomocysteine  (chloroplast)
   Genes: ATYo_0_3G57930
   Note: Imported from aragem model, gpr from Uniprot

5. R08987
   N1,N5,N10-Tri(hydroxyferuloyl) spermidine + S-Adenosylmethionine => H+, proton + N1,N5-Di(hydroxyferuloyl)-N10-sinapoyl spermidine + Adenosylhomocysteine  (chloroplast)
   Genes: ATYo_0_5G28440
   Note: Imported from aragem model, gpr from Uniprot